One subsystem of bin45.mdl (vicru93/Community-scale-metabolic-modelling-in-AD), a genome-scale metabolic model of an organism or community that the file does not name: 12 reactions and 15 genes.
The model file names no subsystems; reactions are grouped by the subsystem or pathway that their identifiers have in BiGG, VMH, KEGG or MetaCyc, so a group may be only a fragment of its pathway.

- Phosphate + N-Ribosylnicotinamide ⇌ H+ + Nicotinamide + Ribose 1-phosphate in the cytosol. N-Ribosylnicotinamide:orthophosphate ribosyltransferase (EC 2.4.2.1), encoded by bin45_IDBA_re-assembly_contigs.fa_assembly.RAST.CDS.624_mRNA and bin45_IDBA_re-assembly_contigs.fa_assembly.RAST.CDS.624.
- Phosphate + Nicotinate D-ribonucleoside ⇌ H+ + Niacin + Ribose 1-phosphate in the cytosol. Nicotinate D-ribonucleoside:orthophosphate ribosyltransferase (EC 2.4.2.1), encoded by bin45_IDBA_re-assembly_contigs.fa_assembly.RAST.CDS.624_mRNA and bin45_IDBA_re-assembly_contigs.fa_assembly.RAST.CDS.624.
- H2O + ATP + PRPP + Niacin → ADP + Phosphate + PPi + H+ + Nicotinate ribonucleotide in the cytosol. nicotinic acid mononucleotide pyrophosphorylase (EC 6.3.4.21, 2.4.2.11), encoded by bin45_IDBA_re-assembly_contigs.fa_assembly.RAST.CDS.896 and bin45_IDBA_re-assembly_contigs.fa_assembly.RAST.CDS.896_mRNA.
- ATP + Nicotinate ribonucleotide ⇌ PPi + Deamido-NAD in the cytosol. ATP:nicotinamide-nucleotide adenylyltransferase (EC 2.7.7.1, 2.7.7.18), encoded by bin45_IDBA_re-assembly_contigs.fa_assembly.RAST.CDS.241 and bin45_IDBA_re-assembly_contigs.fa_assembly.RAST.CDS.241_mRNA.
- H2O + ATP + L-Glutamine + Deamido-NAD → NAD + PPi + AMP + L-Glutamate + 2 H+ in the cytosol. Deamido-NAD+:L-glutamine amido-ligase (AMP-forming) (EC 6.3.5.1), encoded by bin45_IDBA_re-assembly_contigs.fa_assembly.RAST.CDS.445.
- ATP + NH3 + Deamido-NAD → NAD + PPi + AMP + 2 H+ in the cytosol. deamido-NAD+:ammonia ligase (AMP-forming) (EC 6.3.1.5, 6.3.5.1), encoded by bin45_IDBA_re-assembly_contigs.fa_assembly.RAST.CDS.445.
- PPi + Nicotinate ribonucleotide ⇌ PRPP + Niacin in the cytosol. Nicotinate D-ribonucleotide:diphosphate phosphoribosyltransferase (EC 2.4.2.11), encoded by bin45_IDBA_re-assembly_contigs.fa_assembly.RAST.CDS.896 and bin45_IDBA_re-assembly_contigs.fa_assembly.RAST.CDS.896_mRNA.
- H+ + PRPP + Quinolinate → CO2 + PPi + Nicotinate ribonucleotide in the cytosol. Nicotinate-nucleotide:pyrophosphate phosphoribosyltransferase (carboxylating) (EC 2.4.2.19), encoded by bin45_IDBA_re-assembly_contigs.fa_assembly.RAST.CDS.1542_mRNA and bin45_IDBA_re-assembly_contigs.fa_assembly.RAST.CDS.1542.
- ATP + Nicotinamide ribonucleotide → NAD + PPi in the cytosol. ATP:nicotinamide-nucleotide adenylyltransferase (EC 2.7.7.1, 2.7.7.18), encoded by bin45_IDBA_re-assembly_contigs.fa_assembly.RAST.CDS.241 and bin45_IDBA_re-assembly_contigs.fa_assembly.RAST.CDS.241_mRNA.
- ATP + NAD ⇌ NADP + ADP + H+ in the cytosol. ATP:NAD+ 2'-phosphotransferase (EC 2.7.1.23), encoded by bin45_IDBA_re-assembly_contigs.fa_assembly.RAST.CDS.1730_mRNA and bin45_IDBA_re-assembly_contigs.fa_assembly.RAST.CDS.1730.
- O2 + L-Aspartate → H2O2 + H+ + Iminoaspartate in the cytosol. L-aspartate:oxygen oxidoreductase (EC 1.4.3.16), encoded by bin45_IDBA_re-assembly_contigs.fa_assembly.RAST.CDS.1541_mRNA and bin45_IDBA_re-assembly_contigs.fa_assembly.RAST.CDS.1541.
- Glycerone-phosphate + Iminoaspartate → 2 H2O + Phosphate + Quinolinate in the cytosol. glycerone phosphate:iminosuccinate alkyltransferase (cyclizing) (EC 2.5.1.72), encoded by bin45_IDBA_re-assembly_contigs.fa_assembly.RAST.CDS.545 and bin45_IDBA_re-assembly_contigs.fa_assembly.RAST.CDS.545_mRNA.

Subsystem: Nicotinate and nicotinamide metabolism